# Cardiolipin Biosynthesis CL(20:3(11Z,14Z,17Z)/20:4(5Z,8Z,11Z,14Z)/22:5(4Z,7Z,10Z,13Z,16Z)/14:0) (SMP0336141)

Organism: Mus musculus
Category: Metabolite Pathway / Metabolic

## Description
Cardiolipin (CL) is an important component of the inner mitochondrial membrane where it constitutes about 20% of the total lipid composition. It is essential for the optimal function of numerous enzymes that are involved in mitochondrial energy metabolism (Wikipedia). Cardiolipin biosynthesis occurs mainly in the mitochondria, but there also exists an alternative synthesis route for CDP-diacylglycerol that takes place in the endoplasmic reticulum. This second route may supplement this pathway. All membrane-localized enzymes are coloured dark green in the image. First, dihydroxyacetone phosphate (or glycerone phosphate) from glycolysis is used by the cytosolic enzyme glycerol-3-phosphate dehydrogenase [NAD(+)] to synthesize sn-glycerol 3-phosphate. Second, the mitochondrial outer membrane enzyme glycerol-3-phosphate acyltransferase esterifies an acyl-group to the sn-1 position of sn-glycerol 3-phosphate to form 1-acyl-sn-glycerol 3-phosphate (lysophosphatidic acid or LPA). Third, the enzyme 1-acyl-sn-glycerol-3-phosphate acyltransferase converts LPA into phosphatidic acid (PA or 1,2-diacyl-sn-glycerol 3-phosphate) by esterifying an acyl-group to the sn-2 position of the glycerol backbone. PA is then transferred to the inner mitochondrial membrane to continue cardiolipin synthesis. Fourth, magnesium-dependent phosphatidate cytidylyltransferase catalyzes the conversion of PA into CDP-diacylglycerol. Fifth, CDP-diacylglycerol--glycerol-3-phosphate 3-phosphatidyltransferase synthesizes phosphatidylglycerophosphate (PGP). Sixth, phosphatidylglycerophosphatase and protein-tyrosine phosphatase dephosphorylates PGP to form phosphatidylglycerol (PG). Last, cardiolipin synthase catalyzes the synthesis of cardiolipin by transferring a phosphatidyl group from a second CDP-diacylglycerol to PG. It requires a divalent metal cation cofactor.

## References
PMID 3027100, PMID 3755721, PMID 3015943, PMID 1721057, PMID 16682971, PMID 16141072